Cardiolipin Biosynthesis CL(16:0/16:0/20:3(11Z,14Z,17Z)/20:4(5Z,8Z,11Z,14Z)) (SMP0663934)

Organism: Rattus norvegicus
Category: Metabolite Pathway / Metabolic
Propagated by homology from SMP0223420

Description
Cardiolipin (CL) is an important component of the inner mitochondrial membrane where it constitutes about 20% of the total lipid composition. It is essential for the optimal function of numerous enzymes that are involved in mitochondrial energy metabolism (Wikipedia). Cardiolipin biosynthesis occurs mainly in the mitochondria, but there also exists an alternative synthesis route for CDP-diacylglycerol that takes place in the endoplasmic reticulum. This second route may supplement this pathway. All membrane-localized enzymes are coloured dark green in the image. First, dihydroxyacetone phosphate (or glycerone phosphate) from glycolysis is used by the cytosolic enzyme glycerol-3-phosphate dehydrogenase [NAD(+)] to synthesize sn-glycerol 3-phosphate. Second, the mitochondrial outer membrane enzyme glycerol-3-phosphate acyltransferase esterifies an acyl-group to the sn-1 position of sn-glycerol 3-phosphate to form 1-acyl-sn-glycerol 3-phosphate (lysophosphatidic acid or LPA). Third, the enzyme 1-acyl-sn-glycerol-3-phosphate acyltransferase converts LPA into phosphatidic acid (PA or 1,2-diacyl-sn-glycerol 3-phosphate) by esterifying an acyl-group to the sn-2 position of the glycerol backbone. PA is then transferred to the inner mitochondrial membrane to continue cardiolipin synthesis. Fourth, magnesium-dependent phosphatidate cytidylyltransferase catalyzes the conversion of PA into CDP-diacylglycerol. Fifth, CDP-diacylglycerol--glycerol-3-phosphate 3-phosphatidyltransferase synthesizes phosphatidylglycerophosphate (PGP). Sixth, phosphatidylglycerophosphatase and protein-tyrosine phosphatase dephosphorylates PGP to form phosphatidylglycerol (PG). Last, cardiolipin synthase catalyzes the synthesis of cardiolipin by transferring a phosphatidyl group from a second CDP-diacylglycerol to PG. It requires a divalent metal cation cofactor.

References
PMID 15057822, PMID 22673903, PMID 15489334, PMID 15632090